SRR9274601.asm1 (Gibbons-Lab/2021_microbiome_course_data): Amino Acid Metabolism
Organism: an organism or community that the file does not name
53 reactions and 23 genes.
The model file names no subsystems; reactions are grouped by the subsystem or pathway that their identifiers have in BiGG, VMH, KEGG or MetaCyc, so a group may be only a fragment of its pathway.

- (S)-2-Acetolactate → 2-Oxo-3-hydroxyisovalerate in the cytosol. 2-Acetolactate methylmutase, encoded by k141_253_50.
- (R)-2,3-Dihydroxy-3-methylbutanoate + Nicotinamide adenine dinucleotide phosphate ⇌ 2-Oxo-3-hydroxyisovalerate + H+ + Nicotinamide adenine dinucleotide phosphate - reduced in the cytosol. (R)-2,3-Dihydroxy-3-methylbutanoate:NADP+ oxidoreductase, encoded by k141_253_50.
- 2 methylbutyraldehyde + H2O + Nicotinamide adenine dinucleotide ⇌ 2 methyl butanoic acid + 2 H+ + Nicotinamide adenine dinucleotide - reduced in the cytosol. 2 methylbutanal dehydrogenase acid forming, no gene assigned.
- 2 methyl butanoic acid [cytosol] + H+ [cytosol] ⇌ 2 methyl butanoic acid [extracellular space] + H+ [extracellular space]. 2 methylbutanoic acid transport H symport, no gene assigned.
- (S)-2-Acetolactate + Thiamine diphosphate ⇌ Hydroxy ethyl Thiamin diphosphate + Pyruvate in the cytosol. Acetolactate synthase (EC 2.2.1.6), encoded by k141_253_47.
- O-Acetyl-L-serine + Reduced thioredoxin + Thiosulfate → Acetate + L-Cysteine + Sulfite + Oxidized thioredoxin + H+ in the cytosol. O3-Acetyl-L-serine acetate-lyase (adding hydrogen sulfide), encoded by k141_201_27.
- 2-Oxoglutarate + L-Cysteine → L-Glutamate + Mercaptopyruvate in the cytosol. Aspartate transaminase, encoded by k141_169_15.
- Ala L glu L + H2O ⇌ L-Alanine + L-Glutamate in the cytosol. Aminopeptidase, encoded by k141_178_106.
- L-Alanine + H2O + Nicotinamide adenine dinucleotide → H+ + Nicotinamide adenine dinucleotide - reduced + Ammonium + Pyruvate in the cytosol. L-alanine dehydrogenase (EC 1.4.1.1), encoded by k141_178_117. Rhea 18405, 18406; KEGG R00396; MetaNetX MNXR95687.
- Ala-Gln + H2O ⇌ L-Alanine + L-Glutamine in the cytosol. Aminopeptidase, encoded by k141_178_106.
- Ala L asp L + H2O ⇌ L-Alanine + L-Aspartate in the cytosol. Aminopeptidase, encoded by k141_178_106.
- H2O + H+ + Met L ala L C8H16N2O3S ⇌ L-Alanine + L-Methionine in the cytosol. Aminopeptidase, encoded by k141_178_106.
- Ala-L-Thr-L + H2O ⇌ L-Alanine + L-Threonine in the cytosol. Aminopeptidase, encoded by k141_178_106.
- L-alanylglycine + H2O ⇌ L-Alanine + Glycine in the cytosol. Aminopeptidase, encoded by k141_178_106.
- Ala-Leu + H2O ⇌ L-Alanine + L-Leucine in the cytosol. Aminopeptidase, encoded by k141_178_106.
- Ala-His + H2O ⇌ L-Alanine + L-Histidine in the cytosol. Aminopeptidase, encoded by k141_178_106.
- Gly-Leu + H2O ⇌ Glycine + L-Leucine + H+ in the cytosol. Gly-Leu aminopeptidase, encoded by k141_178_106.
- Gly asn L + H2O ⇌ L-Asparagine + Glycine in the cytosol. Aminopeptidase, encoded by k141_178_106.
- Gly asp L + H2O ⇌ L-Aspartate + Glycine in the cytosol. Aminopeptidase, encoded by k141_178_106.
- L-Aspartate + ATP + L-Citrulline → AMP + N(omega)-(L-Arginino)succinate + Diphosphate + H+ in the cytosol. Argininosuccinate synthase, reversible, encoded by k141_7_70.
- L-Arogenate + Oxaloacetate ⇌ L-Aspartate + Prephenate + H+ in the cytosol. L-Aspartate 2-oxoglutarate aminotransferase, encoded by k141_204_23.
- Gly-Gln + H2O ⇌ L-Glutamine + Glycine in the cytosol. Aminopeptidase, encoded by k141_178_106.
- 2 ATP + L-Glutamine + H2O + Bicarbonate → 2 ADP + Carbamoyl phosphate + L-Glutamate + 2 H+ + Phosphate in the cytosol. Carbamoyl-phosphate synthase (glutamine-hydrolysing), encoded by k141_204_12 and k141_204_13.
- Gly glu L + H2O ⇌ L-Glutamate + Glycine in the cytosol. Aminopeptidase, encoded by k141_178_106.
- Gly-Met + H2O ⇌ Glycine + L-Methionine in the cytosol. Aminopeptidase, encoded by k141_178_106.
- Gly-Cys + H2O ⇌ L-Cysteine + Glycine + H+ in the cytosol. Gly-Cys aminopeptidase, encoded by k141_178_106.
- Gly-Phe + H2O ⇌ Glycine + L-Phenylalanine + H+ in the cytosol. Gly-Phe aminopeptidase, encoded by k141_178_106.
- Gly-Tyr + H2O ⇌ Glycine + L-Tyrosine + H+ in the cytosol. Gly-Try aminopeptidase, encoded by k141_178_106.
- Gly pro L C7H12N2O3 + H2O → Glycine + H+ + L-Proline in the cytosol. Aminopeptidase, encoded by k141_178_106.
- H2O + Lysine-glutamine-glycine tripeptide → L-Glutamate + Glycine + L-Lysine in the cytosol. Aminopeptidase, encoded by k141_178_106.
- Glycine-glycine-glutamine tripeptide + H2O → L-Glutamine + 2 Glycine in the cytosol. Aminopeptidase, encoded by k141_178_106.
- H2O + Serine-glutamine-glycine tripeptide → L-Glutamate + Glycine + L-Serine in the cytosol. Aminopeptidase, encoded by k141_178_106.
- 4-Phospho-L-aspartate + Nicotinamide adenine dinucleotide phosphate - reduced + H+ ⇌ L-Aspartate 4-semialdehyde + Nicotinamide adenine dinucleotide phosphate + Phosphate in the cytosol. Aspartate-semialdehyde dehydrogenase, encoded by k141_64_150.
- L-Aspartate 4-semialdehyde + H+ + Nicotinamide adenine dinucleotide phosphate - reduced + Putrescine → Carboxyspermidine + H2O + Nicotinamide adenine dinucleotide phosphate in the cytosol. Carboxyspermidine dehydrogenase (EC 1.5.1.43), encoded by k141_61_14. Rhea 34111, 34112; KEGG R09079; MetaNetX MNXR96936.
- Carboxyspermidine + H+ → CO2 + Spermidine in the cytosol. Carboxynorspermidine decarboxylase (EC 4.1.1.96), encoded by k141_151_109. Rhea 34095, 34096; KEGG R09081; MetaNetX MNXR96935.
- 5-O-(1-Carboxyvinyl)-3-phosphoshikimate → Chorismate + Phosphate in the cytosol. Chorismate synthase, encoded by k141_253_40.
- D-Erythrose 4-phosphate + H2O + Phosphoenolpyruvate → 2-Dehydro-3-deoxy-D-arabino-heptonate 7-phosphate + Phosphate in the cytosol. 3-deoxy-D-arabino-heptulosonate 7-phosphate synthetase, encoded by k141_284_91.
- Acetyl-CoA + 2-Oxoglutarate + H2O + 2 H+ → Coenzyme A + 2 Hydroxybutane 1 2 4 tricarboxylate C7H7O7 in the cytosol. Homocitrate synthase, encoded by k141_107_6 or k141_107_9. MetaNetX MNXR100572.
- 3-Carboxy-2-hydroxy-4-methylpentanoate + Nicotinamide adenine dinucleotide → (2S)-2-isopropyl-3-oxosuccinate + H+ + Nicotinamide adenine dinucleotide - reduced in the cytosol. 3-isopropylmalate dehydrogenase, encoded by k141_107_5.
- (2S)-2-isopropyl-3-oxosuccinate + H+ → 4-Methyl-2-oxopentanoate + CO2 in the cytosol. (2S)-2-isopropyl-3-oxosuccinate decarboxylation (spontaneous), no gene assigned.
- LL-2,6-Diaminoheptanedioate + 2-Oxoglutarate → L-Glutamate + H2O + H+ + 2,3,4,5-Tetrahydrodipicolinate in the cytosol. LL-diaminopimelate aminotransferase (EC 2.6.1.83), encoded by k141_204_23. Rhea 23988, 23989; KEGG R07613; MetaNetX MNXR97144.
- L-Histidinol + Nicotinamide adenine dinucleotide → H+ + L-Histidinal + Nicotinamide adenine dinucleotide - reduced in the cytosol. L-Histidinol NAD oxidoreductase, encoded by k141_43_78.
- H2O + L-Histidinal + Nicotinamide adenine dinucleotide → 2 H+ + L-Histidine + Nicotinamide adenine dinucleotide - reduced in the cytosol. L-Histidinal NAD oxidoreductase, encoded by k141_43_78.
- H2O + 1-(5-Phosphoribosyl)-ATP → Diphosphate + 1-(5-Phosphoribosyl)-AMP + H+ in the cytosol. Phosphoribosyl-ATP pyrophosphatase, encoded by k141_154_16.
- 2-Methylbutanoyl-CoA + Phosphate → 2 methylbutanoyl p + Coenzyme A in the cytosol. 2 oxobutanoyl coa phosphotransacetylation, encoded by k141_64_173.
- 2 methylbutanoyl p + ADP → 2 methyl butanoic acid + ATP in the cytosol. 2 methylbutanoyl p acyl kinase, encoded by k141_64_174.
- Isovaleryl-CoA + Phosphate → Coenzyme A + Isovaleryl phosphate in the cytosol. Isovaleryl coa phosphotransacetylation, encoded by k141_64_173.
- ADP + Isovaleryl phosphate → 3 methylbutanoic acid + ATP in the cytosol. Isovaleryl p acyl kinase, encoded by k141_64_174.
- Isobutyryl-CoA + Phosphate → Coenzyme A + Isobutyryl phosphate in the cytosol. Isobutyryl phosphotransacetylase, encoded by k141_64_173.
- ADP + Isobutyryl phosphate → 2 methylpropanoic acid + ATP in the cytosol. Isobutyryl p acyl kinase, encoded by k141_64_174.
- 2 methylpropanoic acid [cytosol] + H+ [cytosol] ⇌ 2 methylpropanoic acid [extracellular space] + H+ [extracellular space]. 2 methylpropanoic acid transport H symport, no gene assigned.
- ATP + Shikimate → ADP + Shikimate 5-phosphate + H+ in the cytosol. Shikimate kinase, encoded by k141_277_67.
- L-Homoserine + O-Phospho-L-serine → O-Phospho-L-homoserine + L-Serine in the cytosol. Phosphoserine:homoserine phosphotransferase, no gene assigned. MetaNetX MNXR104599.